Beta oxidation of di-unsaturated fatty acids (n-6) (peroxisomal) in Homo sapiens
Subsystem of blankName (QuantitativeBiology/ai-hackathon-humangem), a genome-scale metabolic model of Homo sapiens. It holds 18 reactions and 9 genes.

reaction | equation | compartment | EC | gene rule | PMID
MAR03323 | (2E)-decenoyl-CoA ⇌ trans-3-decenoyl-CoA | peroxisome | 5.3.3.8 | HADHA and EHHADH and ECI1 and ECI2 | -
MAR02804 | FAD + linoleoyl-CoA ⇌ FADH2 + trans,cis,cis-2,9,12-octadecatrienoyl-CoA | peroxisome | 1.3.99.13, 1.3.3.6 | ACOX3 or ACOX1 | 10407780, 11356167, 8973539
MAR03302 | H2O + trans,cis,cis-2,9,12-octadecatrienoyl-CoA → (3S)-3-hydroxylinoleoyl-CoA | peroxisome | 4.2.1.17 | HADHA and EHHADH and ECI1 and ECI2 | 9920399, 10407780, 7923814, 9568246
MAR03304 | (3S)-3-hydroxylinoleoyl-CoA + NAD+ → 3-oxolinoleoyl-CoA + H+ + NADH | peroxisome | 1.1.1.35, 1.1.1.211 | ACAA1 and EHHADH and HSD17B4 | 7846063
MAR03305 | 3-oxolinoleoyl-CoA + CoA → acetyl-CoA + cis,cis-palmito-7,10-dienoyl-CoA | peroxisome | 2.3.1.16 | ACAA1 and MYO5B | 10407780, 9920399, 7923814, 9568246
MAR02808 | cis,cis-palmito-7,10-dienoyl-CoA + FAD ⇌ FADH2 + trans,cis,cis-2,7,10-hexadecatrienoyl-CoA | peroxisome | 1.3.99.13, 1.3.3.6 | ACOX3 or ACOX1 | 10407780, 11356167, 8973539
MAR03307 | H2O + trans,cis,cis-2,7,10-hexadecatrienoyl-CoA → (3S)-3-hydroxy-cis,cis-palmito-7,10-dienoyl-CoA | peroxisome | 4.2.1.17 | HADHA and EHHADH and ECI1 and ECI2 | 9920399, 9568246, 7923814, 10407780, 7775433, 10407780
MAR03309 | (3S)-3-hydroxy-cis,cis-palmito-7,10-dienoyl-CoA + NAD+ → 3-oxo-cis,cis-7,10-hexadecadienoyl-CoA + H+ + NADH | peroxisome | 1.1.1.35, 1.1.1.211 | ACAA1 and EHHADH and HSD17B4 | 10407780, 7775433
MAR03310 | 3-oxo-cis,cis-7,10-hexadecadienoyl-CoA + CoA → acetyl-CoA + cis,cis-myristo-5,8-dienoyl-CoA | peroxisome | 2.3.1.16 | ACAA1 and MYO5B | 10407780, 9568246, 7923814, 9920399, 7775433, 10407780
MAR02810 | cis,cis-myristo-5,8-dienoyl-CoA + FAD ⇌ FADH2 + trans-2-cis,cis-5,8-tetradecatrienoyl-CoA | peroxisome | 1.3.99.13, 1.3.3.6 | ACOX3 or ACOX1 | 10407780, 11356167, 8973539
MAR03312 | H2O + trans-2-cis,cis-5,8-tetradecatrienoyl-CoA → 3(S)-hydroxy-(5Z,8Z)-tetradecadienoyl-CoA | peroxisome | 4.2.1.17 | HADHA and EHHADH and ECI1 and ECI2 | 9920399, 10407780, 7923814, 9568246
MAR03314 | 3(S)-hydroxy-(5Z,8Z)-tetradecadienoyl-CoA + NAD+ → 3-oxo-cis,cis-5,8-tetradecadienoyl-CoA + H+ + NADH | peroxisome | 1.1.1.35, 1.1.1.211 | ACAA1 and EHHADH and HSD17B4 | 11451959
MAR03315 | 3-oxo-cis,cis-5,8-tetradecadienoyl-CoA + CoA → acetyl-CoA + cis,cis-3,6-dodecadienoyl-CoA | peroxisome | 2.3.1.16 | ACAA1 and MYO5B | 10407780, 9920399, 7923814, 9568246
MAR03316: cis,cis-3,6-Dodecadienoyl-CoA delta3-cis-delta2-trans-isomerase | cis,cis-3,6-dodecadienoyl-CoA → trans,cis-lauro-2,6-dienoyl-CoA | peroxisome | 5.3.3.8 | HADHA and EHHADH and ECI1 and ECI2 | 10407780
MAR03317 | H2O + trans,cis-lauro-2,6-dienoyl-CoA → (3S)-3-hydroxydodec-cis-6-enoyl-CoA | peroxisome | 4.2.1.17 | HADHA and EHHADH and ECI1 and ECI2 | 9920399, 10407780, 7923814, 9568246
MAR03319 | (3S)-3-hydroxydodec-cis-6-enoyl-CoA + NAD+ → 3-oxolaur-6-cis-enoyl-CoA + H+ + NADH | peroxisome | 1.1.1.35, 1.1.1.211 | ACAA1 and EHHADH and HSD17B4 | -
MAR03320 | 3-oxolaur-6-cis-enoyl-CoA + CoA → 4-cis-decenoyl-CoA + acetyl-CoA | peroxisome | 2.3.1.16 | ACAA1 and MYO5B | 7923814, 9920399, 10407780, 9568246
MAR03321 | 4-cis-decenoyl-CoA → 2-trans-4-cis-decadienoyl-CoA + 2 H+ | peroxisome | 1.3.3.6 | ACOX3 or ACOX1 | 8973539, 10407780, 11356167

Genes: HADHA, EHHADH, ECI1, ECI2, ACAA1, HSD17B4, MYO5B, ACOX3, ACOX1